Transport, Outer Membrane Porin in an organism or community that the file does not name
Subsystem of SRR9219963.asm1 (Gibbons-Lab/2021_microbiome_course_data), a genome-scale metabolic model of an organism or community that the file does not name. It holds 76 reactions and 2 genes.
The model file names no subsystems; reactions are grouped by the subsystem or pathway that their identifiers have in BiGG, VMH, KEGG or MetaCyc, so a group may be only a fragment of its pathway.

1. 4-aminobutyrate transport via diffusion (extracellular to periplasm) (ABUTtex)
   4-Aminobutanoate [extracellular space] ⇌ 4-Aminobutanoate [periplasm]

2. N-Acetyl-D-glucosamine transport via diffusion (extracellular to periplasm) (ACGAtex)
   N-Acetyl-D-glucosamine [extracellular space] ⇌ N-Acetyl-D-glucosamine [periplasm]

3. N-acetyl-D-mannosamine transport via diffusion (extracellular to periplasm) (ACMANAtex)
   N-Acetyl-D-mannosamine [extracellular space] ⇌ N-Acetyl-D-mannosamine [periplasm]

4. N-acetylmuramate transport via diffusion (extracellular to periplasm) (ACMUMtex)
   N-Acetylmuramate [extracellular space] → N-Acetylmuramate [periplasm]

5. Adenine transport via diffusion (extracellular to periplasm) (ADEtex)
   Adenine [extracellular space] ⇌ Adenine [periplasm]

6. D-alanyl-D-alanine (DalaDala) transport via diffusion (extracellular to periplasm) (ALAALAtex)
   D-Alanyl-D-alanine [extracellular space] ⇌ D-Alanyl-D-alanine [periplasm]

7. L-alanine transport via diffusion (extracellular to periplasm) (ALAtex)
   L-Alanine [extracellular space] ⇌ L-Alanine [periplasm]

8. GlcNAc-anhMurNAc transport via diffusion (extracellular to periplasm) (ANHGMtex)
   N-Acetyl-D-glucosamine(anhydrous)N-Acetylmuramic acid [extracellular space] ⇌ N-Acetyl-D-glucosamine(anhydrous)N-Acetylmuramic acid [periplasm]

9. Arbutin transport via diffusion (extracellular to periplasm) (ARBTtex)
   Arbutin [extracellular space] → Arbutin [periplasm]

10. L-arginine transport via diffusion (extracellular to periplasm) (ARGtex)
   L-Arginine [extracellular space] ⇌ L-Arginine [periplasm]

11. L-asparagine transport via diffusion (extracellular to periplasm) (ASNtex)
   L-Asparagine [extracellular space] ⇌ L-Asparagine [periplasm]

12. Beta-alanine transport via diffusion (extracellular to periplasm) (BALAtex)
   Beta-Alanine [extracellular space] ⇌ Beta-Alanine [periplasm]

13. Butyrate transport via diffusion (extracellular to periplasm) (BUTtex)
   Butyrate (n-C4:0) [extracellular space] ⇌ Butyrate (n-C4:0) [periplasm]

14. Cadmium (Cd+2) transport via diffusion (extracellular to periplasm) (CD2tex)
   Cadmium [extracellular space] ⇌ Cadmium [periplasm]

15. Chitobiose transport via diffusion (extracellular to periplasm) (CHTBStex)
   N,N'-diacetylchitobiose [extracellular space] ⇌ N,N'-diacetylchitobiose [periplasm]

16. Citrate transport via diffusion (extracellular to periplasm) (CITtex)
   Citrate [extracellular space] ⇌ Citrate [periplasm]

17. Chloramphenicol transport via diffusion (extracellular to periplasm) (CMtex)
   Chloramphenicol [extracellular space] ⇌ Chloramphenicol [periplasm]

18. CO2 transport via diffusion (extracellular to periplasm) (CO2tex)
   CO2 [extracellular space] ⇌ CO2 [periplasm]
   Genes: none (spontaneous)

19. L-carnitine transport via diffusion (extracellular to periplasm) (CRNtex)
   L-Carnitine [extracellular space] ⇌ L-Carnitine [periplasm]

20. Copper (Cu+1) transport via diffusion (extracellular to periplasm) (CUtex)
   Cu+ [extracellular space] ⇌ Cu+ [periplasm]

21. Cytidine transport via diffusion (extracellular to periplasm) (CYTDtex)
   Cytidine [extracellular space] ⇌ Cytidine [periplasm]

22. D-serine transport via diffusion (extracellular to periplasm) (DSERtex)
   D-Serine [extracellular space] ⇌ D-Serine [periplasm]

23. Ethanolamine transport via diffusion (extracellular) (ETHAtex)
   Ethanolamine [extracellular space] ⇌ Ethanolamine [periplasm]

24. Iron (II) transport via diffusion (extracellular to periplasm) (FE2tex)
   Fe2+ [extracellular space] ⇌ Fe2+ [periplasm]
   Genes: k141_194_73

25. D-fructose transport via diffusion (extracellular to periplasm) (FRUtex)
   D-Fructose [extracellular space] ⇌ D-Fructose [periplasm]

26. Glycero-3-phosphocholine transport via diffusion (extracellular to periplasm) (G3PCtex)
   Sn-Glycero-3-phosphocholine [extracellular space] ⇌ Sn-Glycero-3-phosphocholine [periplasm]

27. Glycero-3-phosphoethanolamine transport via diffusion (extracellular to periplasm) (G3PEtex)
   Sn-Glycero-3-phosphoethanolamine [extracellular space] ⇌ Sn-Glycero-3-phosphoethanolamine [periplasm]

28. Glycero-3-phospho-1-inositol transport via diffusion (extracellular to periplasm) (G3PItex)
   Sn-Glycero-3-phospho-1-inositol [extracellular space] ⇌ Sn-Glycero-3-phospho-1-inositol [periplasm]

29. Glycerophosphserine transport via diffusion (extracellular to periplasm) (G3PStex)
   Glycerophosphoserine [extracellular space] ⇌ Glycerophosphoserine [periplasm]

30. D-galactonate transport via diffusion (extracellular to periplasm) (GALCTNtex)
   D-Galactonate [extracellular space] ⇌ D-Galactonate [periplasm]

31. D-galactarte transport via diffusion (extracellular to periplasm) (GALCTtex)
   D-Galactarate [extracellular space] ⇌ D-Galactarate [periplasm]

32. D-glucosamine transport via diffusion (extracellular to periplasm) (GAMtex)
   D-Glucosamine [extracellular space] ⇌ D-Glucosamine [periplasm]

33. D-glucarate transport via diffusion (extracellular to periplasm) (GLCRtex)
   D-Glucarate [extracellular space] ⇌ D-Glucarate [periplasm]

34. D-glucuronat transport via diffusion (extracellular to periplasm) (GLCURtex)
   D-Glucuronate [extracellular space] ⇌ D-Glucuronate [periplasm]

35. L-glutamine transport via diffusion (extracellular to periplasm) (GLNtex)
   L-Glutamine [extracellular space] ⇌ L-Glutamine [periplasm]

36. L-glutamate transport via diffusion (extracellular to periplasm) (GLUtex)
   L-Glutamate [extracellular space] ⇌ L-Glutamate [periplasm]

37. Glycine betaine transport via diffusion (extracellular to periplasm) (GLYBtex)
   Glycine betaine [extracellular space] ⇌ Glycine betaine [periplasm]

38. Glycerol-2-phosphate transport via diffusion (extracellular to periplasm) (GLYC2Ptex)
   Glycerol 2-phosphate [extracellular space] ⇌ Glycerol 2-phosphate [periplasm]

39. D-glycerate transport via diffusion (extracellular to periplasm) (GLYCAtex)
   (R)-Glycerate [extracellular space] ⇌ (R)-Glycerate [periplasm]

40. H2O transport via diffusion (extracellular to periplasm) (H2Otex)
   H2O [extracellular space] ⇌ H2O [periplasm]
   Genes: none (spontaneous)

41. L-histidine transport via diffusion (extracellular to periplasm) (HIStex)
   L-Histidine [extracellular space] ⇌ L-Histidine [periplasm]

42. Citrate transport via diffusion extracellular to periplasm (ICITtex)
   Isocitrate [extracellular space] ⇌ Isocitrate [periplasm]

43. L-alanyl-L-glutamate transport via diffusion (extracellular to periplasm) (LALALGLUtex)
   L-alanine-L-glutamate [extracellular space] ⇌ L-alanine-L-glutamate [periplasm]

44. L-lysine transport via diffusion (extracellular to periplasm) (LYStex)
   L-Lysine [extracellular space] ⇌ L-Lysine [periplasm]

45. 2-O-alpha-mannosyl-D-glycerate transport via diffusion (extracellular to periplasm) (MANGLYCtex)
   2(alpha-D-Mannosyl)-D-glycerate [extracellular space] ⇌ 2(alpha-D-Mannosyl)-D-glycerate [periplasm]

46. D-mannose transport via diffusion (extracellular to periplasm) (MANtex)
   D-Mannose [extracellular space] ⇌ D-Mannose [periplasm]

47. Magnesium (Mg+2) transport via diffusion (extracellular to periplasm) (MG2tex)
   Magnesium [extracellular space] ⇌ Magnesium [periplasm]

48. Nitrious oxide transport via diffusion (extracellular to periplasm) (N2Otex)
   Nitrous oxide [extracellular space] ⇌ Nitrous oxide [periplasm]

49. Ammonia transport via diffusion (extracellular to periplasm) (NH4tex)
   Ammonium [extracellular space] ⇌ Ammonium [periplasm]
   Genes: none (spontaneous)

50. Nickel transport via diffusion (extracellular to periplasm) (NI2tex)
   Nickel [extracellular space] ⇌ Nickel [periplasm]

51. Nitrate transport via diffusion (extracellular to periplasm) (NO3tex)
   Nitrate [extracellular space] ⇌ Nitrate [periplasm]

52. Oxygen transport via diffusion (extracellular to periplasm) (O2tex)
   O2 [extracellular space] ⇌ O2 [periplasm]
   Genes: none (spontaneous)

53. Phenethylacetaldehyde transport via diffusion (extracellular to periplasm) (PACALDtex)
   Phenylacetaldehyde [extracellular space] ⇌ Phenylacetaldehyde [periplasm]

54. Phenethylamine transport via diffusion (extracellular to periplasm) (PEAMNtex)
   Phenethylamine [extracellular space] ⇌ Phenethylamine [periplasm]

55. L-phenylalanine transport via diffusion (extracellular to periplasm) (PHEtex)
   L-Phenylalanine [extracellular space] ⇌ L-Phenylalanine [periplasm]

56. L-proline transport via diffusion (extracellular to periplasm) (PROtex)
   L-Proline [extracellular space] ⇌ L-Proline [periplasm]

57. Putrescine transport via diffusion (extracellular to periplasm) (PTRCtex)
   Putrescine [extracellular space] ⇌ Putrescine [periplasm]

58. Ribose transport via diffusion (extracellular to periplasm) (RIBtex)
   D-Ribose [extracellular space] ⇌ D-Ribose [periplasm]

59. Selenate transport via diffusion (extracellular to periplasm) (SELtex)
   Selenate [extracellular space] ⇌ Selenate [periplasm]

60. L-serine transport via diffusion (extracellular to periplasm) (SERtex)
   L-Serine [extracellular space] ⇌ L-Serine [periplasm]

61. Selenite transport via diffusion (extracellular to periplasm) (SLNTtex)
   Selenite [extracellular space] ⇌ Selenite [periplasm]

62. Sulfite transport via diffusion (extracellular to periplasm) (SO3tex)
   Sulfite [extracellular space] ⇌ Sulfite [periplasm]

63. Sulfate transport via diffusion (extracellular to periplasm) (SO4tex)
   Sulfate [extracellular space] ⇌ Sulfate [periplasm]
   Genes: k141_142_17

64. Spermidine transport via diffusion (extracellular to periplasm) (SPMDtex)
   Spermidine [extracellular space] ⇌ Spermidine [periplasm]

65. Sucrose transport transport via diffusion (extracellular to periplasm) (SUCRtex)
   Sucrose [extracellular space] ⇌ Sucrose [periplasm]

66. Tetrathionate transport via diffusion extracellular to periplasm (TETtex)
   Tetrathionate [extracellular space] ⇌ Tetrathionate [periplasm]

67. Thymidine transport via diffusion (extracellular to periplasm) (THMDtex)
   Thymidine [extracellular space] ⇌ Thymidine [periplasm]

68. L-threonine transport via diffusion (extracellular to periplasm) (THRtex)
   L-Threonine [extracellular space] ⇌ L-Threonine [periplasm]

69. Trehalose transport via diffusion (extracellular to periplasm) (TREtex)
   Trehalose [extracellular space] ⇌ Trehalose [periplasm]

70. L-tryptophan transport via diffusion (extracellular to periplasm) (TRPtex)
   L-Tryptophan [extracellular space] ⇌ L-Tryptophan [periplasm]

71. Tetracycline transport via diffusion (extracellular to periplasm) (TTRCYCtex)
   Tetracycline [extracellular space] ⇌ Tetracycline [periplasm]

72. L-tyrosine transport via diffusion (extracellular to periplasm) (TYRtex)
   L-Tyrosine [extracellular space] ⇌ L-Tyrosine [periplasm]

73. Uric acid transport (URATEtex)
   Urate [extracellular space] ⇌ Urate [periplasm]

74. Uracil transport via diffusion (extracellular to periplasm) (URAtex)
   Uracil [extracellular space] ⇌ Uracil [periplasm]

75. Xanthine transport via diffusion (extracellular to periplasm) (XANtex)
   Xanthine [extracellular space] ⇌ Xanthine [periplasm]

76. D-xylose transport via diffusion (extracellular to periplasm) (XYLtex)
   D-Xylose [extracellular space] ⇌ D-Xylose [periplasm]